Biosynthesis of siderophore group nonribosomal peptides in Corynebacterium pseudotuberculosis 3/99-5
Subsystem of Path2Models BMID000000140262, a genome-scale metabolic model of Corynebacterium pseudotuberculosis 3/99-5. It holds 3 reactions and 4 genes.
The model assigns no subsystems; reactions are grouped by the KEGG pathway of their KEGG reaction, so a group may be only a fragment of its pathway. Arrows are two-way because the pipeline did not curate directions.

reaction | equation | compartment | EC | gene rule | PMID
chorismate hydroxymutase | chorismate(2-) <=> isochorismate(2-) | intracellular | 5.4.4.2, 5.4.99.6 | Cp3995_0916 or MetaCyc_GJTM_940_MONOMER | -
Isochorismate pyruvate-hydrolase | H2O + isochorismate(2-) <=> 2,3-dihydroxy-2,3-dihydrobenzoate + pyruvate | intracellular | 3.3.2.1 | MetaCyc_GJTM_1728_MONOMER | -
2,3-dihydro-2,3-dihydroxybenzoate:NAD+ oxidoreductase | H(+) + NADH(2-) + 2,3-dihydroxybenzoate <=> 2,3-dihydroxy-2,3-dihydrobenzoate + NAD(+) | intracellular | 1.3.1.28 | MetaCyc_GJTM_151_MONOMER | -

Genes: Cp3995_0916, MetaCyc_GJTM_940_MONOMER, MetaCyc_GJTM_1728_MONOMER, MetaCyc_GJTM_151_MONOMER